Model Exported from COBRA Toolbox (emilpaulitz/PCM): terpenoid backbone biosynthesis, MEP/DOXP pathway
Organism: Arabidopsis thaliana
6 reactions and 8 genes.

1. 1-deoxy-D-xylulose-5-phosphate_isomeroreductase (DXPRI_h), EC 1.1.1.267
   NADP+ + 2-C-Methyl-D-erythritol_4-phosphate <-> NADPH + H+, proton + 1-Deoxy-D-xylulose_5-phosphate  (chloroplast)
   Rhea 13717, 13718; KEGG R05688; MetaNetX MNXR153413

2. 1-deoxy-D-xylulose-5-phosphate_synthase (DXS_h), EC 2.2.1.7
   Pyruvate + H+, proton + Glyceraldehyde 3-phosphate -> CO2, carbon dioxide + 1-Deoxy-D-xylulose_5-phosphate  (chloroplast)
   Genes: IHE45_07G042900 or IHE45_08G137000 or IHE45_15G097100 or lcl_JAFBII010000007.1_prot_KAH7676826.1_618 or lcl_JAFBII010000007.1_prot_KAH7676827.1_617
   Rhea 12605, 12606; KEGG R05636; MetaNetX MNXR153417

3. 2-C-methyl-D-erythritol 4-phosphate cytidylyltransferase (MEPCT_h), EC 2.7.7.60
   Cytidine triphosphate + H+, proton + 2-C-Methyl-D-erythritol_4-phosphate <-> Diphosphate, Pyrophosphate + 4-Cytidine_5-diphospho-2-C-methyl-D-erythritol  (chloroplast)
   Genes: IHE45_14G081600
   Rhea 13429, 13430; KEGG R05633; MetaNetX MNXR153215

4. CDP-ME_kinase (CDPMEK_h), EC 2.7.1.148
   Adenosine 5-triphosphate + 4-Cytidine_5-diphospho-2-C-methyl-D-erythritol -> Adenosine 5-diphosphate + H+, proton + 2-Phospho-4-cytidine_5-diphospho-2-C-methyl-D-erythritol  (chloroplast)
   Genes: IHE45_07G067200
   Rhea 18437, 18438; KEGG R05634; MetaNetX MNXR153163

5. (E)-4-hydroxy-3-methylbut-2-enyl-diphosphate synthase (HMEPS_h), EC 1.17.7.1
   H+, proton + 2 Reduced ferredoxin + 2-C-Methyl-D-erythritol 2 4-cyclodiphosphate -> H2O, water + 2 Oxidized ferredoxin + [PR0101] 1-Hydroxy-2-methyl-2-butenyl_4-diphosphate  (chloroplast)
   Genes: lcl_JAFBII010000001.1_prot_KAH7691470.1_19
   KEGG R08689; MetaNetX MNXR196167

6. dimethylallyltranstransferase_d0 (DMAT_h), EC 2.5.1.1
   [PR0101] Isopentenyl_diphosphate + Dimethylallyl_diphosphate -> Diphosphate, Pyrophosphate + Geranyl_diphosphate  (chloroplast)
   Rhea 22408, 22409; KEGG R01658; MetaNetX MNXR97512

Genes: IHE45_07G042900, IHE45_08G137000, IHE45_15G097100, lcl_JAFBII010000007.1_prot_KAH7676826.1_618, lcl_JAFBII010000007.1_prot_KAH7676827.1_617, IHE45_14G081600, IHE45_07G067200, lcl_JAFBII010000001.1_prot_KAH7691470.1_19